Organism: Bos taurus
Category: Metabolic

## Summary
A triglyceride (TG, triacylglycerol, TAG, or triacylglyceride) is an ester derived from glycerol and three fatty acids. Triglycerides are the main constituents of body fat in humans and other animals, as well as vegetable fat. They are also present in the blood to enable the bidirectional transference of adipose fat and blood glucose from the liver, and are a major component of human skin oils (Wikipedia). De novo biosynthesis of triglycerides is also known as the phosphatidic acid pathway, and it is mainly associated with the liver and adipose tissue. All membrane-localized enzymes are coloured dark green in the image. First, dihydroxyacetone phosphate (or glycerone phosphate) from glycolysis is used by the cytosolic enzyme glycerol-3-phosphate dehydrogenase [NAD(+)] to synthesize sn-glycerol 3-phosphate. Second, the mitochondrial outer membrane enzyme glycerol-3-phosphate acyltransferase esterifies an acyl-group to the sn-1 position of sn-glycerol 3-phosphate to form 1-acyl-sn-glycerol 3-phosphate (lysophosphatidic acid or LPA). The next three steps are localized to the endoplasmic reticulum membrane. The enzyme 1-acyl-sn-glycerol-3-phosphate acyltransferase converts LPA into phosphatidic acid (1,2-diacyl-sn-glycerol 3-phosphate) by esterifying an acyl-group to the sn-2 position of the glycerol backbone. Next, magnesium-dependent phosphatidate phosphatase catalyzes the conversion of phosphatidic acid into diacylglycerol. Last, the enzyme diacylglycerol O-acyltransferase synthesizes triacylglycerol from diacylglycerol and a fatty acyl-CoA.

## Reactions and transport
1. NADH + Dihydroxyacetone phosphate + Hydrogen Ion => NAD + Glycerol 3-phosphate; catalysed by Glycerol-3-phosphate dehydrogenase [NAD(+)], cytoplasmic (GPD1)
2. Eicosanoyl-CoA + Glycerol 3-phosphate => Coenzyme A + LPA(20:0/0:0); catalysed by Dihydroxyacetone phosphate acyltransferase (GNPAT)
3. Transport: LPA(20:0/0:0) [Mitochondrial Outer Membrane] => LPA(20:0/0:0) [Endoplasmic Reticulum Membrane]
4. LPA(20:0/0:0) + Isoeicosanoyl-CoA => Coenzyme A + PA(20:0/i-20:0); catalysed by 1-acyl-sn-glycerol-3-phosphate acyltransferase alpha (AGPAT1)
5. Water + PA(20:0/i-20:0) => DG(20:0/i-20:0/0:0) + Phosphate; catalysed by Lipin 1 (LPIN1)
6. Isoeicosanoyl-CoA + DG(20:0/i-20:0/0:0) => Coenzyme A + TG(20:0/i-20:0/i-20:0); catalysed by Diacylglycerol O-acyltransferase 1 (DGAT1)

## Linked pathways
Glycolysis via Dihydroxyacetone phosphate

## Proteins
Glycerol-3-phosphate dehydrogenase [NAD(+)], cytoplasmic (GPD1, Q5EA88); Dihydroxyacetone phosphate acyltransferase (GNPAT, A4IF87); Lipin 1 (LPIN1, E1BPE8); Diacylglycerol O-acyltransferase 1 (DGAT1, Q8MK44); 1-acyl-sn-glycerol-3-phosphate acyltransferase alpha (AGPAT1, Q95JH2)

## Metabolites
Coenzyme A; DG(20:0/i-20:0/0:0); Dihydroxyacetone phosphate; Eicosanoyl-CoA; Glycerol 3-phosphate; Hydrogen Ion; Isoeicosanoyl-CoA; LPA(20:0/0:0); NAD; NADH; PA(20:0/i-20:0); Phosphate; TG(20:0/i-20:0/i-20:0); Water

Pathway: De Novo Triacylglycerol Biosynthesis TG(20:0/i-20:0/i-20:0) (SMP0109427, PW110470)